One subsystem of AGORA2 Bifidobacterium animalis lactis Bl 04 ATCC SD5219, a genome-scale metabolic model of Bifidobacterium animalis lactis Bl 04 ATCC SD5219, version 2.01: 35 reactions and 17 genes.

reaction | equation | compartment | EC | gene rule | PMID
CDP-glycerol polyglycerophosphate glycerophosphotransferase | N-Acetyl-beta-D-mannosaminyl-1,4-N-acetyl-D- glucosaminyldiphosphoundecaprenol + 45 CDPglycerol <-> 45 CMP + 45 H+ + Prenol-45n teichoic acid | cytosol | - | - | -
D-alanine-polyphosphoribitol ligase | 45 D-alanine + 45 ATP + Prenol-45n teichoic acid -> 45 AMP + 45 H2O + 45 Diphosphate + Prenol-45n teichoic acid-alanine substituted | cytosol | - | - | -
Teichoic acid D-alanine substituted export | Peptidoglycan polymer (n-1 subunits) + Prenol-45n teichoic acid-alanine substituted <-> glycerol teichoic acid (n=45), linked, D-ala substituted + Undecaprenyl phosphate | cytosol | - | 580050.13.peg.1520 | -
UDP-N-acetylglucosamine:undecaprenylphosphate N-acetylglucosamine -1-phosphate transferase | UDP-N-acetyl-alpha-D-glucosamine(2-) + Undecaprenyl phosphate -> UMP + Undecaprenyl diphospho N-acetyl-glucosamine | cytosol | 2.7.8.33 | 580050.13.peg.536 | -
Minor teichoic acid synthesis (n=30) | H2O + 30 UDP-N-acetyl-D-galactosamine(2-) + 30 UDPglucose <-> minor teichoic acid (acetylgalactosamine glucose phosphate, n=30) + 30 UDP + 30 UMP | cytosol | - | - | -
phospho-N-acetylmuramoyl-pentapeptide-transferase (gamma-glutamate) | UDP-N-acetylmuramoyl-L-alanyl-gamma-D-glutamyl-L-lysyl-D-alanyl-D-alanine + Undecaprenyl phosphate -> Undecaprenyl-diphospho-N-acetylmuramoyl-L-alanyl-gamma-D-glutamyl-L-lysyl-D-alanyl-D-alanine + UMP | cytosol | 2.7.8.13 | 580050.13.peg.1210 | -
UDP-N-acetylglucosamine-N-acetylmuramyl-(pentapeptide)pyrophosphoryl-undecaprenol N-acetylglucosamine transferase | Undecaprenyl-diphospho-N-acetylmuramoyl-L-alanyl-gamma-D-glutamyl-L-lysyl-D-alanyl-D-alanine + UDP-N-acetyl-alpha-D-glucosamine(2-) -> H+ + Undecaprenyl-diphospho-N-acetylmuramoyl-(N-acetylglucosamine)-L-alanyl-gamma-D-glutamyl-L-lysyl-D-alanyl-D-alanine + UDP | cytosol | 2.4.1.227 | 580050.13.peg.1207 | -
glutamine synthetase (uaaGgla) | ATP + Ammonium + Undecaprenyl-diphospho-N-acetylmuramoyl-(N-acetylglucosamine)-L-alanyl-gamma-D-glutamyl-L-lysyl-D-alanyl-D-alanine -> ADP + H+ + phosphate + Undecaprenyl-diphospho-N-acetylmuramoyl-(N-acetylglucosamine)-L-alanyl-D-isoglutaminyl-L-lysyl-D-alanyl-D-alanine | cytosol | 6.3.1.2 | 580050.13.peg.1227 or 580050.13.peg.715 | -
phospho-N-acetylmuramoyl-pentapeptide-transferase (meso-2,6-diaminopimelate) | Undecaprenyl phosphate + UDP-N-acetylmuramoyl-L-alanyl-D-glutamyl-meso-2,6-diaminopimeloyl-D-alanyl-D-alanine -> Undecaprenyl-diphospho-N-acetylmuramoyl-L-alanyl-D-glutamyl-meso-2,6-diaminopimeloyl-D-alanyl-D-alanine + UMP | cytosol | 2.7.8.13 | 580050.13.peg.1210 | -
UDP-N-acetylglucosamine-N-acetylmuramyl-(pentapeptide)pyrophosphoryl-undecaprenol N-acetylglucosamine transferase | UDP-N-acetyl-alpha-D-glucosamine(2-) + Undecaprenyl-diphospho-N-acetylmuramoyl-L-alanyl-D-glutamyl-meso-2,6-diaminopimeloyl-D-alanyl-D-alanine -> H+ + Undecaprenyl-diphospho-N-acetylmuramoyl-(N-acetylglucosamine)-L-ala-D-glu-meso-2,6-diaminopimeloyl-D-ala-D-ala + UDP | cytosol | 2.4.1.227 | 580050.13.peg.1207 | -
glutamine synthetase (uaagmda) | ATP + Ammonium + Undecaprenyl-diphospho-N-acetylmuramoyl-(N-acetylglucosamine)-L-ala-D-glu-meso-2,6-diaminopimeloyl-D-ala-D-ala -> ADP + H+ + phosphate + Undecaprenyl-diphospho-N-acetylmuramoyl-(N-acetylglucosamine)-L-alanyl-D-glutaminyl-meso-2,6-diaminopimeloyl-D-alanyl-D-alanine | cytosol | 6.3.1.2 | 580050.13.peg.1227 or 580050.13.peg.715 | -
Peptidoglycan subunit synthesis | Peptidoglycan polymer (n-1 subunits) + H+ + Undecaprenyl-diphospho-N-acetylmuramoyl-(N-acetylglucosamine)-L-ala-D-glu-meso-2,6-diaminopimeloyl-D-ala-D-ala -> Peptidoglycan polymer (n subunits) + CO2 + Undecaprenyl diphosphate | cytosol | - | 580050.13.peg.1365 or 580050.13.peg.224 | -
undecaprenyl-diphosphatase | H2O + Undecaprenyl diphosphate -> H+ + phosphate + Undecaprenyl phosphate | cytosol | 3.6.1.27 | 580050.13.peg.841 | -
Teichoic acid glucose substituted export | Peptidoglycan polymer (n-1 subunits) + Prenol-45n teichoic acid-glucose substituted <-> glycerol teichoic acid (n=45), linked, glucose substituted + Undecaprenyl phosphate | cytosol | - | 580050.13.peg.1520 | -
Teichoic acid unsubstituted export | Peptidoglycan polymer (n-1 subunits) + Prenol-45n teichoic acid <-> glycerol teichoic acid (n=45), linked, unsubstituted + Undecaprenyl phosphate | cytosol | - | 580050.13.peg.1520 | -
Polyglycerol-phosphate alpha-glucosyltransferase | Prenol-45n teichoic acid + 45 UDPglucose <-> 45 H+ + Prenol-45n teichoic acid-glucose substituted + 45 UDP | cytosol | - | - | -
glucosamine-1-phosphate N-acetyltransferase | Acetyl-CoA + D-Glucosamine 1-phosphate -> N-Acetyl-D-glucosamine 1-phosphate + CoA + H+ | cytosol | 2.3.1.157 | 580050.3.753_5_4.peg | -
glutamine synthetase (uaaAgld) | ATP + Ammonium + Undecaprenyl-diphospho-N-acetylmuramoyl-(N-acetylglucosamine)-L-alanyl-D-glutamyl-L-lysyl-D-alanyl-D-alanine -> ADP + H+ + phosphate + Undecaprenyl-diphospho-N-acetylmuramoyl-(N-acetylglucosamine)-L-alanyl-D-glutaminyl-L-lysyl-D-alanyl-D-alanine | cytosol | 6.3.1.2 | 580050.13.peg.1227 or 580050.13.peg.715 | -
phosphoglucosamine mutase | D-Glucosamine 1-phosphate <-> D-Glucosamine 6-phosphate | cytosol | 5.4.2.10 | 580050.3.1324_3.peg | -
DTDP-4-Dehydrorhamnose 3, 5-Epimerase | dTDP-4-dehydro-6-deoxy-alpha-D-glucose(2-) -> dTDP-4-dehydro-6-deoxy-L-mannose(2-) | cytosol | 5.1.3.13 | 580050.13.peg.1386 | -
myristoyl-lipoteichoic acid synthesis (n=24), linked, N-acetylglucosamine substituted | Myristoyllipoteichoic acid (n=24), linked, unsubstituted + 24 UDP-N-acetyl-alpha-D-glucosamine(2-) <-> 24 H+ + Myristoyllipoteichoic acid (n=24), linked, N-acetyl-D-glucosamine + 24 UDP | cytosol | 2.7.8.- | 580050.13.peg.536 | -
palmitoyl-lipoteichoic acid synthesis (n=24), linked, N-acetylglucosamine substituted | Palmitoyllipoteichoic acid (n=24), linked, unsubstituted + 24 UDP-N-acetyl-alpha-D-glucosamine(2-) <-> 24 H+ + Palmitoyllipoteichoic acid (n=24), linked, N-acetyl-D-glucosamine + 24 UDP | cytosol | 2.7.8.- | 580050.13.peg.536 | -
stearoyl-lipoteichoic acid synthesis (n=24), linked, N-acetylglucosamine substituted | Stearoyllipoteichoic acid (n=24), linked, unsubstituted + 24 UDP-N-acetyl-alpha-D-glucosamine(2-) <-> 24 H+ + Stearoyllipoteichoic acid (n=24), linked, N-acetyl-D-glucosamine + 24 UDP | cytosol | 2.7.8.- | 580050.13.peg.536 | -
anteisopentadecanoyl-lipoteichoic acid synthesis (n=24), linked, N-acetylglucosamine substituted | Anteisopentadecanoyllipoteichoic acid (n=24), linked, unsubstituted + 24 UDP-N-acetyl-alpha-D-glucosamine(2-) <-> Anteisopentadecanoyllipoteichoic acid (n=24), linked, N-acetyl-D-glucosamine + 24 H+ + 24 UDP | cytosol | 2.7.8.- | 580050.13.peg.536 | -
anteisoheptadecanoyl-lipoteichoic acid synthesis (n=24), linked, N-acetylglucosamine substituted | Anteisoheptadecanoyllipoteichoic acid (n=24), linked, unsubstituted + 24 UDP-N-acetyl-alpha-D-glucosamine(2-) <-> Anteisoheptadecanoyllipoteichoic acid (n=24), linked, N-acetyl-D-glucosamine + 24 H+ + 24 UDP | cytosol | 2.7.8.- | 580050.13.peg.536 | -
isotetradecanoyl-lipoteichoic acid synthesis (n=24), linked, N-acetylglucosamine substituted | Isotetradecanoyllipoteichoic acid (n=24), linked, unsubstituted + 24 UDP-N-acetyl-alpha-D-glucosamine(2-) <-> 24 H+ + Isotetradecanoyllipoteichoic acid (n=24), linked, N-acetyl-D-glucosamine + 24 UDP | cytosol | 2.7.8.- | 580050.13.peg.536 | -
isopentadecanoyl-lipoteichoic acid synthesis (n=24), linked, N-acetylglucosamine substituted | Isopentadecanoyllipoteichoic acid (n=24), linked, unsubstituted + 24 UDP-N-acetyl-alpha-D-glucosamine(2-) <-> 24 H+ + Isopentadecanoyllipoteichoic acid (n=24), linked, N-acetyl-D-glucosamine + 24 UDP | cytosol | 2.7.8.- | 580050.13.peg.536 | -
isohexadecanoyl-lipoteichoic acid synthesis (n=24), linked, N-acetylglucosamine substituted | Isohexadecanoyllipoteichoic acid (n=24), linked, unsubstituted + 24 UDP-N-acetyl-alpha-D-glucosamine(2-) <-> 24 H+ + Isohexadecanoyllipoteichoic acid (n=24), linked, N-acetyl-D-glucosamine + 24 UDP | cytosol | 2.7.8.- | 580050.13.peg.536 | -
isoheptadecanoyl-lipoteichoic acid synthesis (n=24), linked, N-acetylglucosamine substituted | Isoheptadecanoyllipoteichoic acid (n=24), linked, unsubstituted + 24 UDP-N-acetyl-alpha-D-glucosamine(2-) <-> 24 H+ + Isoheptadecanoyllipoteichoic acid (n=24), linked, N-acetyl-D-glucosamine + 24 UDP | cytosol | 2.7.8.- | 580050.13.peg.536 | -
UDP-N-acetylenolpyruvoylglucosamine reductase | H+ + NADPH + UDP-N-acetyl-3-O-(1-carboxyvinyl)-D-glucosamine -> NADP+ + UDP-N-acetylmuramate | cytosol | 1.1.1.158 | 580050.13.peg.376 | -
UDP-N-acetylmuramoyl-L-alanine synthetase | L-alanine + ATP + UDP-N-acetylmuramate -> ADP + H+ + phosphate + UDP-N-acetylmuramoyl-L-alanine | cytosol | 6.3.2.8 | 580050.13.peg.1206 | -
UDP-N-acetylmuramoyl-L-alanyl-D-glutamate synthetase | ATP + D-Glutamate + UDP-N-acetylmuramoyl-L-alanine -> ADP + H+ + phosphate + UDP-N-acetylmuramoyl-L-alanyl-D-glutamate | cytosol | 6.3.2.9 | 580050.13.peg.1209 | -
UDP-N-acetylmuramoyl-L-alanyl-D-glutamyl-meso-2,6-diaminopimelate synthetase | meso-2,6-Diaminoheptanedioate + ATP + UDP-N-acetylmuramoyl-L-alanyl-D-glutamate -> ADP + H+ + phosphate + UDP-N-acetylmuramoyl-L-alanyl-D-gamma-glutamyl-meso-2,6-diaminopimelate | cytosol | 6.3.2.13 | 580050.13.peg.1212 | -
UDP-N-acetylmuramoyl-L-alanyl-D-glutamyl-meso-2,6-diaminopimeloyl-D-alanyl-D-alanine synthetase | D-Alanyl-D-alanine + ATP + UDP-N-acetylmuramoyl-L-alanyl-D-gamma-glutamyl-meso-2,6-diaminopimelate -> ADP + H+ + phosphate + UDP-N-acetylmuramoyl-L-alanyl-D-glutamyl-meso-2,6-diaminopimeloyl-D-alanyl-D-alanine | cytosol | 6.3.2.15 | 580050.13.peg.1211 | -
Undecaprenyl diphosphate synthase | Farnesyl diphosphate + 8 Isopentenyl diphosphate -> 8 Diphosphate + Undecaprenyl diphosphate | cytosol | 2.5.1.31 | - | -

Genes: 580050.13.peg.536, 580050.3.753_5_4.peg, 580050.13.peg.1227, 580050.13.peg.715, 580050.13.peg.1210, 580050.13.peg.1365, 580050.13.peg.224, 580050.3.1324_3.peg, 580050.13.peg.1386, 580050.13.peg.1520, 580050.13.peg.1212, 580050.13.peg.1207, 580050.13.peg.1209, 580050.13.peg.1206, 580050.13.peg.376, 580050.13.peg.841, 580050.13.peg.1211

Subsystem: Cell wall biosynthesis